Organism: Rattus norvegicus
Category: Metabolic

## Summary
A triglyceride (TG, triacylglycerol, TAG, or triacylglyceride) is an ester derived from glycerol and three fatty acids. Triglycerides are the main constituents of body fat in humans and other animals, as well as vegetable fat. They are also present in the blood to enable the bidirectional transference of adipose fat and blood glucose from the liver, and are a major component of human skin oils (Wikipedia). De novo biosynthesis of triglycerides is also known as the phosphatidic acid pathway, and it is mainly associated with the liver and adipose tissue. All membrane-localized enzymes are coloured dark green in the image. First, dihydroxyacetone phosphate (or glycerone phosphate) from glycolysis is used by the cytosolic enzyme glycerol-3-phosphate dehydrogenase [NAD(+)] to synthesize sn-glycerol 3-phosphate. Second, the mitochondrial outer membrane enzyme glycerol-3-phosphate acyltransferase esterifies an acyl-group to the sn-1 position of sn-glycerol 3-phosphate to form 1-acyl-sn-glycerol 3-phosphate (lysophosphatidic acid or LPA). The next three steps are localized to the endoplasmic reticulum membrane. The enzyme 1-acyl-sn-glycerol-3-phosphate acyltransferase converts LPA into phosphatidic acid (1,2-diacyl-sn-glycerol 3-phosphate) by esterifying an acyl-group to the sn-2 position of the glycerol backbone. Next, magnesium-dependent phosphatidate phosphatase catalyzes the conversion of phosphatidic acid into diacylglycerol. Last, the enzyme diacylglycerol O-acyltransferase synthesizes triacylglycerol from diacylglycerol and a fatty acyl-CoA.

## Reactions
1. NADH + Dihydroxyacetone phosphate + Hydrogen Ion => NAD + Glycerol 3-phosphate; catalysed by Glycerol-3-phosphate dehydrogenase [NAD(+)], cytoplasmic (Gpd1l)
2. Eicosapentaenoyl-CoA + Glycerol 3-phosphate => Coenzyme A + LPA(20:5(5Z,8Z,11Z,14Z,17Z)/0:0); catalysed by Glycerol-3-phosphate acyltransferase 2, mitochondrial (Gpat2)
3. Transport: LPA(20:5(5Z,8Z,11Z,14Z,17Z)/0:0) [Mitochondrial Outer Membrane] => LPA(20:5(5Z,8Z,11Z,14Z,17Z)/0:0) [Endoplasmic Reticulum Membrane]
4. Docosadienoyl-CoA + LPA(20:5(5Z,8Z,11Z,14Z,17Z)/0:0) => Coenzyme A + PA(20:5(5Z,8Z,11Z,14Z,17Z)/22:2(13Z,16Z)); catalysed by 1-acylglycerol-3-phosphate O-acyltransferase 1
5. Water + PA(20:5(5Z,8Z,11Z,14Z,17Z)/22:2(13Z,16Z)) => DG(20:5(5Z,8Z,11Z,14Z,17Z)/22:2(13Z,16Z)/0:0) + Phosphate; catalysed by Lipin 2
6. DG(20:5(5Z,8Z,11Z,14Z,17Z)/22:2(13Z,16Z)/0:0) + Docosahexaenoyl-CoA => Coenzyme A + TG(20:5(5Z,8Z,11Z,14Z,17Z)/22:2(13Z,16Z)/22:6(4Z,7Z,10Z,13Z,16Z,19Z)); catalysed by Diacylglycerol O-acyltransferase (Dgat1)

## Linked pathways
Glycolysis via Dihydroxyacetone phosphate

## Proteins
Glycerol-3-phosphate dehydrogenase [NAD(+)] (Gpd1l, D3ZAP9); Glycerol-3-phosphate acyltransferase 2, mitochondrial (Gpat2, D3ZI76); 1-acylglycerol-3-phosphate O-acyltransferase 1; Lipin 2; Diacylglycerol O-acyltransferase 1 (Dgat1, Q9ERM3)

## Metabolites
Coenzyme A; DG(20:5(5Z,8Z,11Z,14Z,17Z)/22:2(13Z,16Z)/0:0); Dihydroxyacetone phosphate; Docosadienoyl-CoA; Docosahexaenoyl-CoA; Eicosapentaenoyl-CoA; Glycerol 3-phosphate; Hydrogen Ion; LPA(20:5(5Z,8Z,11Z,14Z,17Z)/0:0); NAD; NADH; PA(20:5(5Z,8Z,11Z,14Z,17Z)/22:2(13Z,16Z)); Phosphate; TG(20:5(5Z,8Z,11Z,14Z,17Z)/22:2(13Z,16Z)/22:6(4Z,7Z,10Z,13Z,16Z,19Z)); Water

Pathway: De Novo Triacylglycerol Biosynthesis TG(20:5(5Z,8Z,11Z,14Z,17Z)/22:2(13Z,16Z)/22:6(4Z,7Z,10Z,13Z,16Z,19Z)) (SMP0092236, PW093257)